iFS670 (fjsaitua/RY-dFBA): Arginine and Proline Metabolism
Organism: Komagataella phaffii GS115
31 reactions and 25 genes.

1. L-4-hydroxyglutamate semialdehyde dehydrogenase, mitochondrial (4HGLSDm), EC 1.2.1, 1.2.1.88
   H2O + NAD+ + L-4-Hydroxyglutamate semialdehyde <=> 2 H+ + NADH + L-erythro-4-Hydroxyglutamate  (mitochondrion)
   Genes: PAS_chr2-2_0496

2. L-erythro-4-Hydroxyglutamate:2-oxoglutarate aminotransferase, mitochondrial (EHGLATm), EC 2.6.1.23
   L-erythro-4-Hydroxyglutamate + 2-Oxoglutarate => L-Glutamate + 4-Hydroxy-2-oxoglutarate  (mitochondrion)
   Genes: PAS_chr1-1_0200

3. N-acteylglutamate synthase, mitochondrial (ACGSm), EC 2.3.1.1
   Acetyl-CoA + L-Glutamate => H+ + CoA + N-Acetyl-L-glutamate  (mitochondrion)
   Genes: PAS_chr1-4_0215 or PAS_chr3_0176

4. acetylglutamate kinase, mitochondrial (ACGKm), EC 2.7.2.8
   ATP + N-Acetyl-L-glutamate => ADP + N-Acetyl-L-glutamyl 5-phosphate  (mitochondrion)
   Genes: PAS_chr2-1_0168

5. N-acetyl-g-glutamyl-phosphate reductase, irreversible, mitochondrial (AGPRim), EC 1.2.1.38
   H+ + N-Acetyl-L-glutamyl 5-phosphate + NADPH => Phosphate + N-Acetyl-L-glutamate 5-semialdehyde + NADP+  (mitochondrion)
   Genes: PAS_chr2-1_0168

6. acteylornithine transaminase, irreversible, mitochondrial (ACOTAim), EC 2.6.1.11
   L-Glutamate + N-Acetyl-L-glutamate 5-semialdehyde => N2-Acetyl-L-ornithine + 2-Oxoglutarate  (mitochondrion)
   Genes: PAS_chr4_0645

7. ornithine transacetylase, irreversible, mitochondrial (ORNTACim), EC 2.3.1.35
   L-Glutamate + N2-Acetyl-L-ornithine => N-Acetyl-L-glutamate + Ornithine  (mitochondrion)
   Genes: PAS_chr3_0176

8. amidase (AMID), EC 3.5.1.4
   H2O + 4-Guanidinobutanamide => Ammonium + 4-Guanidinobutanoate  (cytoplasm)
   Genes: PAS_chr2-1_0400 or PAS_chr3_0283

9. carbamoyl-phosphate synthase glutamine-hydrolysing (CBPS), EC 6.3.5.5
   H2O + 2 ATP + Bicarbonate + L-Glutamine => 2 H+ + Phosphate + L-Glutamate + 2 ADP + Carbamoyl phosphate  (cytoplasm)
   Genes: PAS_chr4_0138 and PAS_chr3_0799 or PAS_chr2-2_0142

10. ornithine carbamoyltransferase, irreversible (OCBTi)
   Ornithine + Carbamoyl phosphate => H+ + Phosphate + L-Citrulline  (cytoplasm)
   Genes: PAS_chr3_0623

11. argininosuccinate synthase, reversible (ARGSSr)
   ATP + L-Aspartate + L-Citrulline <=> H+ + AMP + Diphosphate + N(omega)-(L-Arginino)succinate  (cytoplasm)
   Genes: PAS_chr3_0216

12. argininosuccinate lyase (ARGSL), EC 4.3.2.1
   N(omega)-(L-Arginino)succinate <=> Fumarate + L-Arginine  (cytoplasm)
   Genes: PAS_chr1-1_0389

13. arginase (ARGN), EC 3.5.3.1
   H2O + L-Arginine => Urea + Ornithine  (cytoplasm)
   Genes: PAS_chr2-2_0288

14. Ornithine Decarboxylase (ORNDC), EC 4.1.1.17
   H+ + Ornithine => CO2 + Putrescine  (cytoplasm)
   Genes: PAS_chr3_0417

15. spermidine synthase (SPMS), EC 2.5.1.16
   S-Adenosylmethioninamine + Putrescine => H+ + Spermidine + 5-Methylthioadenosine  (cytoplasm)
   Genes: PAS_chr2-1_0885

16. deoxyhypusine synthase, cytosolic/mitochondrial (DXHPScm)
   H2O [cytoplasm] + Ubiquinone-6 [mitochondrion] + Spermidine [cytoplasm] => Ubiquinol-6 [mitochondrion] + 1,3-Diaminopropane [cytoplasm] + 4-Aminobutanal [cytoplasm]
   Genes: PAS_chr1-3_0211

17. spermine synthase (SPRMS), EC 2.5.1.16, 2.5.1.22
   S-Adenosylmethioninamine + Spermidine => H+ + 5-Methylthioadenosine + Spermine  (cytoplasm)
   Genes: PAS_chr4_0648

18. ornithine transaminase (ORNTA), EC 2.6.1.13
   2-Oxoglutarate + Ornithine => L-Glutamate + L-Glutamate 5-semialdehyde  (cytoplasm)
   Genes: PAS_chr3_0410

19. L-glutamate 5-semialdehyde dehydratase, reversible (G5SADr)
   L-Glutamate 5-semialdehyde <=> H2O + H+ + 1-Pyrroline-5-carboxylate  (cytoplasm)

20. pyrroline-5-carboxylate reductase (P5CR), EC 1.5.1.2
   2 H+ + NADPH + 1-Pyrroline-5-carboxylate => NADP+ + L-Proline  (cytoplasm)
   Genes: PAS_chr4_0398

21. glutamate 5-kinase (GLU5K), EC 2.7.2.11
   ATP + L-Glutamate => ADP + L-Glutamate 5-phosphate  (cytoplasm)
   Genes: PAS_chr3_0294

22. glutamate-5-semialdehyde dehydrogenase (G5SD), EC 1.2.1.41
   H+ + NADPH + L-Glutamate 5-phosphate => Phosphate + NADP+ + L-Glutamate 5-semialdehyde  (cytoplasm)
   Genes: PAS_chr4_0665

23. glutamate-5-semialdehyde dehydrogenase (G5SD2), EC 1.2.1.41
   H+ + NADH + L-Glutamate 5-phosphate => Phosphate + NAD+ + L-Glutamate 5-semialdehyde  (cytoplasm)
   Genes: PAS_chr4_0665 Closed in the default model.

24. L-erythro-4-Hydroxyglutamate:2-oxoglutarate aminotransferase (EHGLAT), EC 2.6.1.23
   2-Oxoglutarate + L-erythro-4-Hydroxyglutamate => L-Glutamate + 4-Hydroxy-2-oxoglutarate  (cytoplasm)
   Genes: PAS_chr4_0974

25. L-erythro-4-Hydroxyglutamate:2-oxoglutarate aminotransferase, peroxisomal (EHGLATp), EC 2.6.1.23
   2-Oxoglutarate + L-erythro-4-Hydroxyglutamate => L-Glutamate + 4-Hydroxy-2-oxoglutarate  (peroxisome)
   Genes: PAS_chr4_0974

26. L-hydroxyproline reductase NAD (HPROa), EC 1.5.1.12, 1.5.1.2
   2 H+ + NADH + L-1-Pyrroline-3-hydroxy-5-carboxylate => NAD+ + trans-4-Hydroxy-L-proline  (cytoplasm)
   Genes: PAS_chr4_0398 Closed in the default model.

27. L-hydroxyproline reductase NADP (HPROb), EC 1.5.1.12, 1.5.1.2
   2 H+ + NADPH + L-1-Pyrroline-3-hydroxy-5-carboxylate => NADP+ + trans-4-Hydroxy-L-proline  (cytoplasm)
   Genes: PAS_chr4_0398

28. L-hydroxyproline dehydrogenase NAD, mitochondrial (HPROxm), EC 1.5.1.12, 1.5.1.2
   NAD+ + trans-4-Hydroxy-L-proline => 2 H+ + NADH + L-1-Pyrroline-3-hydroxy-5-carboxylate  (mitochondrion)
   Genes: PAS_chr2-2_0496

29. L-1-pyrroline-3-hydroxy-5-carboxylate dehydrogenase (PHCDm), EC 1.2.1.88, 1.5.1, 1.5.1.12
   2 H2O + NAD+ + L-1-Pyrroline-3-hydroxy-5-carboxylate => H+ + NADH + L-erythro-4-Hydroxyglutamate  (mitochondrion)
   Genes: PAS_chr2-2_0496

30. L-hydroxyproline dehydrogenase NADP, mitochondrial (HPROym), EC 1.5.1.12, 1.5.1.2
   NADP+ + trans-4-Hydroxy-L-proline => 2 H+ + NADPH + L-1-Pyrroline-3-hydroxy-5-carboxylate  (mitochondrion)
   Genes: PAS_chr2-2_0496

31. proline oxidase NAD, mitochondrial (PRO1xm), EC 1.5.1.2, 1.5.99.8
   NAD+ + L-Proline => 2 H+ + NADH + 1-Pyrroline-5-carboxylate  (mitochondrion)
   Genes: PAS_chr1-3_0269